Tuberculosis - Mycobacterium avium subsp. paratuberculosis E93
KEGG pathway mavu05152
Organism: Mycobacterium avium subsp. paratuberculosis E93 (Prokaryotes > Bacteria > Actinomycetota > Mycobacterium)
The steps and any description are KEGG's general ones. This genome's genes are matched to them by orthology.
Class: Human Diseases > Infectious disease: bacterial

Interactions and regulation (reference wiring, genes placed by orthology)
Key: -> activation, -| inhibition, => induced expression, =| repressed expression, --- binding, -+- dissociation, ..> indirect effect, -/- lost interaction, ... state change.
RE97_01665 [sapM] -| 1-Phosphatidyl-1D-myo-inositol 3-phosphate (dephosphorylation)

Genes
RE97_18270: (2Fe-2S)-binding protein [K14952]
RE97_17970: lipoprotein LpqH [K14953]
RE97_17635: conserved lipoprotein/antigen [K14953]
RE97_16320: lipoprotein LpqH [K14953]
RE97_15305: hypothetical protein [K14953]
RE97_13490: lipoprotein LprG [K14954]
RE97_15980: phosphate-binding protein [K02040]
RE97_14860: phosphate-binding protein [K02040]
RE97_01890: phosphate-binding protein [K02040]
RE97_21395: phosphate-binding protein [K02040]
dnaK (RE97_19690): molecular chaperone DnaK [K04043]
RE97_03315: molecular chaperone Hsp70 [K04043]
groEL (RE97_20180): molecular chaperone GroEL [K04077; EC 5.6.1.7]
groEL (RE97_21860): molecular chaperone GroEL [K04077; EC 5.6.1.7]
RE97_19385: type VII secretion protein EsxH [K14956]
RE97_21755: type VII secretion protein EsxT [K14956]
RE97_21750: type VII secretion protein EsxU [K14956]
RE97_18485: secretion protein [K14956]
RE97_18490: type VII secretion protein EsxD [K14956]
RE97_20505: secretion protein [K14956]
RE97_14190: type VII secretion protein EsxI [K14956]
RE97_19380: type VII secretion protein EsxS [K14956]
RE97_11600: type VII secretion protein EsxI [K14956]
RE97_20500: secretion protein [K14956]
RE97_01665: acid phosphatase [K21302; EC 3.1.3.64]
RE97_19960: serine/threonine protein kinase [K14949; EC 2.7.11.1]
